Oxidative Phosphorylation in Inquilinus limosus DSM 16000
Subsystem of EMBL GEMs Inquilinus limosus DSM 16000, a genome-scale metabolic model of Inquilinus limosus DSM 16000. It holds 25 reactions and 37 genes.
The model file names no subsystems; reactions are grouped by the subsystem or pathway that their identifiers have in BiGG, VMH, KEGG or MetaCyc, so a group may be only a fragment of its pathway.

1. Calcium transport via ABC system, EC 3.6.3.8
   ATP [cytosol] + H2O [cytosol] + Calcium [extracellular space] → ADP [cytosol] + Calcium [cytosol] + H+ [cytosol] + Phosphate [cytosol]
   Genes: WP_051248709.1 or WP_081688557.1

2. Cytochrome oxidase bd (ubiquinol-8: 2 protons)
   2 H+ [cytosol] + 0.5 O2 [cytosol] + Ubiquinol-8 [cytosol] → H2O [cytosol] + Ubiquinone-8 [cytosol] + 2 H+ [extracellular space]
   Genes: WP_034850397.1 and WP_081688547.1

3. Cytochrome oxidase bd (ubiquinol-8: 2 protons) (periplasm)
   2 H+ [cytosol] + 0.5 O2 [cytosol] + Ubiquinol-8 [cytosol] → H2O [cytosol] + Ubiquinone-8 [cytosol] + 2 H+ [periplasm]
   Genes: (WP_026872492.1 and WP_034852988.1) or (WP_034850397.1 and WP_081688547.1)

4. Cytochrome oxidase bo3 (ubiquinol-8: 4 protons) (periplasm)
   4 H+ [cytosol] + 0.5 O2 [cytosol] + Ubiquinol-8 [cytosol] → H2O [cytosol] + Ubiquinone-8 [cytosol] + 4 H+ [periplasm]
   Genes: WP_026873935.1 and WP_026873936.1 and WP_026873937.1 and WP_026873938.1

5. Glycerol-3-phosphate dehydrogenase (ubiquinone-8)
   Glycerol 3-phosphate + Ubiquinone-8 → Dihydroxyacetone phosphate + Ubiquinol-8  (cytosol)
   Genes: WP_026873208.1 or WP_034850989.1

6. Glucose dehydrogenase (ubiquinone-8 as acceptor)
   Ubiquinone-8 [cytosol] + D-Glucose [extracellular space] + H2O [extracellular space] → Ubiquinol-8 [cytosol] + D-Gluconate [extracellular space] + H+ [extracellular space]
   Genes: WP_026870581.1

7. Glucose dehydrogenase (ubiquinone-8 as acceptor) (periplasm)
   Ubiquinone-8 [cytosol] + D-Glucose [periplasm] + H2O [periplasm] → Ubiquinol-8 [cytosol] + D-Gluconate [periplasm] + H+ [periplasm]
   Genes: WP_026870581.1 or WP_051248387.1 or WP_051249290.1

8. L-Lactate dehydrogenase (ubiquinone), EC 1.1.2.3
   L-Lactate + Ubiquinone-8 → Pyruvate + Ubiquinol-8  (cytosol)
   Genes: WP_026873927.1

9. Pyruvate oxidase
   H2O + Pyruvate + Ubiquinone-8 → Acetate + CO2 + Ubiquinol-8  (cytosol)
   Genes: WP_026871643.1 or WP_034851931.1

10. NADH dehydrogenase (ubiquinone-8 )
   H+ + NADH + Ubiquinone-8 → NAD+ + Ubiquinol-8  (cytosol)
   Genes: WP_026872960.1

11. NADPH Quinone Reductase (Ubiquinone-8)
   H+ + NADPH + Ubiquinone-8 → NADP+ + Ubiquinol-8  (cytosol)
   Genes: WP_026869785.1 or WP_051249463.1 or WP_081689155.1

12. NAD transhydrogenase, EC 1.6.1.3
   NAD+ + NADPH → NADH + NADP+  (cytosol)
   Genes: WP_026873068.1 and WP_064742239.1

13. Nitrite Reductase (NADH), EC 1.7.1.4
   5 H+ + 3 NADH + Nitrite → 2 H2O + 3 NAD+ + Ammonium  (cytosol)
   Genes: WP_026871431.1 and WP_026871432.1

14. QRr
   H+ + NADPH + Ubiquinone → NADP+ + Ubiquinol  (cytosol)
   Genes: WP_026869456.1

15. NAD(P) transhydrogenase, EC 1.6.1.1
   NADH [cytosol] + NADP+ [cytosol] + 2 H+ [extracellular space] → 2 H+ [cytosol] + NAD+ [cytosol] + NADPH [cytosol]
   Genes: WP_026873068.1 and WP_064742239.1

16. NAD(P) transhydrogenase (periplasm), EC 1.6.1.1
   NADH [cytosol] + NADP+ [cytosol] + 2 H+ [periplasm] → 2 H+ [cytosol] + NAD+ [cytosol] + NADPH [cytosol]
   Genes: WP_026873068.1 and WP_064742239.1

17. Thioredoxin reductase (NADPH), EC 1.8.1.9
   H+ + NADPH + Oxidized thioredoxin → NADP+ + Reduced thioredoxin  (cytosol)
   Genes: WP_026868966.1 or WP_026869150.1 or WP_026869405.1 or WP_026869879.1 or WP_026871661.1

18. CYO1a
   2 H+ [cytosol] + 2 Ferricytochrome c [cytosol] + Ubiquinol [cytosol] → 2 H+ [extracellular space] + 2 Ferrocytochrome c C42H53FeN8O6S2 [cytosol] + Ubiquinone [cytosol]

19. CYO1b
   0.5 O2 + 2 Ferrocytochrome c C42H53FeN8O6S2 → H2O + 2 Ferricytochrome c  (cytosol)
   Genes: WP_026869298.1 and WP_026871224.1 and WP_026871227.1 and WP_051247958.1

20. Cytochrome oxidase bd (menaquinol-8: 2 protons) (periplasm)
   2 H+ [cytosol] + Menaquinol 8 [cytosol] + 0.5 O2 [cytosol] → H2O [cytosol] + Menaquinone 8 [cytosol] + 2 H+ [periplasm]
   Genes: WP_034850397.1 and WP_081688547.1

21. L-Lactate dehydrogenase (menaquinone), EC 1.1.2.3
   L-Lactate + Menaquinone 8 → Menaquinol 8 + Pyruvate  (cytosol)
   Genes: WP_026873927.1

22. NADH dehydrogenase (menaquinone-8 & 0 protons)
   H+ + Menaquinone 8 + NADH → Menaquinol 8 + NAD+  (cytosol)
   Genes: WP_026868662.1

23. NADPH Quinone Reductase (Menaquinone-8)
   H+ + Menaquinone 8 + NADPH → Menaquinol 8 + NADP+  (cytosol)
   Genes: WP_026868662.1 or WP_026869785.1

24. NADPH Quinone Reductase (2-Demethylmenaquinone-8)
   2-Demethylmenaquinone 8 + H+ + NADPH → 2-Demethylmenaquinol 8 + NADP+  (cytosol)
   Genes: WP_026869785.1

25. Tetrathionate Dehydrogenase Demethylmenaquinol 8 periplasm
   2-Demethylmenaquinol 8 [cytosol] + Tetrathionate [periplasm] → 2-Demethylmenaquinone 8 [cytosol] + 2 H+ [periplasm] + 2 Thiosulfate [periplasm]